A KEGG organism pathway
Organism: Synechococcus sp. NB0720_010 (Prokaryotes > Bacteria > Cyanobacteriota > Synechococcus)
Projected from a reference pathway through KEGG orthologs, so not all of it need apply to this organism.
Only part of this genome's gene assignments is listed here.

Genes:
* metH (LY254_01750): 5-methyltetrahydrofolate--homocysteine methyltransferase [K00548; EC 2.1.1.13]

The pathway described above: Folate transport and metabolism - Synechococcus sp. NB0720_010
KEGG pathway syno04981
Class: Organismal Systems > Digestive system
